Pathway: Chloroalkane and chloroalkene degradation - Stenotrophomonas maltophilia D457
KEGG pathway smz00625
Organism: Stenotrophomonas maltophilia D457 (Prokaryotes > Bacteria > other Gammaproteobacteria > Stenotrophomonas)
Projected from a reference pathway through KEGG orthologs, so not all of it need apply to this organism.
Class: Metabolism > Xenobiotics biodegradation and metabolism

## Reactions
  trans-3-Chloro-2-propene-1-ol => trans-3-Chloroallyl aldehyde. trans-3-Chloro-2-propene-1-ol + NAD+ <=> trans-3-Chloroallyl aldehyde + NADH + H+ (R05233, EC 1.1.1.1). Catalysed by S-(hydroxymethyl)glutathione dehydrogenase / alcohol dehydrogenase: adhC (SMD_3577); alcohol dehydrogenase, propanol-preferring: SMD_0025.
  cis-3-Chloro-2-propene-1-ol => cis-3-Chloroallyl aldehyde. cis-3-Chloro-2-propene-1-ol + NAD+ <=> cis-3-Chloroallyl aldehyde + NADH + H+ (R05234, EC 1.1.1.1). Catalysed by S-(hydroxymethyl)glutathione dehydrogenase / alcohol dehydrogenase: adhC; alcohol dehydrogenase, propanol-preferring: SMD_0025.
